Pathway: Cationic antimicrobial peptide (CAMP) resistance - Staphylococcus aureus subsp. aureus VC40
KEGG pathway suv01503
Organism: Staphylococcus aureus subsp. aureus VC40 (Prokaryotes > Bacteria > Bacilli > Staphylococcus)
Genes are placed on KEGG's reference pathway by orthology. The organism may not use every step.
Class: Human Diseases > Drug resistance: antimicrobial

Cationic antimicrobial peptides (CAMPs) play an important role in host defense against microbial infection and are key components of the innate immune response. These are found among all classes of life ranging from prokaryotes to humans. In addition to the natural peptides, thousands of synthetic variants have been produced. CAMPs weaken the integrity of the bacterial inner and outer membranes and subsequently kill bacterial cells. On the other hand, bacteria have developed a number of mechanisms against CAMPs. These resistance mechanisms include decreased affinity to CAMPs by substitution of anionic cell surface constituents with cationic molecules; biosynthesis and crosslinking of cell envelope components; external trapping mechanisms that bind or neutralize the CAMPs by direct secretion of proteins, or the release of CAMPs binding molecules from the host cell surface; membrane efflux pumps; and production of peptidases.

Interactions and regulation (reference wiring, genes placed by orthology)
* Key: -> activation, -| inhibition, => induced expression, =| repressed expression, --- binding, -+- dissociation, ..> indirect effect, -/- lost interaction, ... state change.
* Polymyxin B (INN) -> SAVC_02930 [graS]
* SAVC_02930 [graS] -> SAVC_02925 [graR]
* SAVC_02925 [graR] => SAVC_03835 [dltA]; SAVC_03840 [dltB]; SAVC_03845 [dltC]; SAVC_03850 [dltD]; SAVC_06045 [mprF]; SAVC_02935 [vraF]; SAVC_02940 [vraG]
* SAVC_03850 [dltD] --- SAVC_03840 [dltB]
* SAVC_12065 [aur] -| LL-37
* SAVC_02940 [vraG] --- SAVC_02935 [vraF]
* SAVC_03845 [dltC] --- D-Alanine

Genes
* SAVC_07405: N-acetylmuramoyl-L-alanine amidase [K01448; EC 3.5.1.28]
* SAVC_07845: serine protease HtrA, putative [K04771; EC 3.4.21.107]
* SAVC_02930: sensor histidine kinase GraS [K19077; EC 2.7.13.3]
* SAVC_02925: DNA-binding response regulator GraR [K19078]
* SAVC_03835: D-alanine--poly(phosphoribitol) ligase subunit 1 [K03367; EC 6.1.1.13]
* SAVC_03840: DltB protein [K03739]
* SAVC_03845: D-alanine--poly(phosphoribitol) ligase subunit 2 [K14188; EC 6.1.1.13]
* SAVC_03850: DltD domain-containing protein [K03740]
* SAVC_06045: oxacillin resistance-related FmtC protein [K14205; EC 2.3.2.3]
* SAVC_02935: ABC transporter, ATP-binding protein VraF [K19079]
* SAVC_02940: ABC-type transport system permease component VraG [K19080]
* SAVC_12065: zinc metalloproteinase aureolysin [K01401; EC 3.4.24.29]

Modules complete in this genome
* Cationic antimicrobial peptide (CAMP) resistance, dltABCD operon (M00725)
* Cationic antimicrobial peptide (CAMP) resistance, lysyl-phosphatidylglycerol (L-PG) synthase MprF (M00726)
* Cationic antimicrobial peptide (CAMP) resistance, VraFG transporter (M00730)
